KBase model GCF_000734015.1: Transport
Organism: Thermodesulfobacterium commune DSM 2178
40 reactions and 16 genes.
The model file names no subsystems; reactions are grouped by the subsystem or pathway that their identifiers have in BiGG, VMH, KEGG or MetaCyc, so a group may be only a fragment of its pathway.

1. Lead (Pb+2) ABC transporter
   H2O [cytosol] + ATP [cytosol] + Pb [cytosol] → ADP [cytosol] + Phosphate [cytosol] + H+ [cytosol] + Pb [extracellular space]
   Genes: HL41_RS07260

2. oligopeptide-transporting ATPase, EC 3.6.3.23, 3.A.1.5.-
   H2O [cytosol] + ATP [cytosol] + L-alanylglycine [extracellular space] → ADP [cytosol] + Phosphate [cytosol] + H+ [cytosol] + L-alanylglycine [cytosol]
   Genes: HL41_RS02175 or HL41_RS02170 or HL41_RS03975

3. Dipeptide transport via ABC system (ala-thr), EC 3.A.1.5.-
   H2O [cytosol] + ATP [cytosol] + ala-L-Thr-L [extracellular space] → ADP [cytosol] + Phosphate [cytosol] + H+ [cytosol] + ala-L-Thr-L [cytosol]
   Genes: HL41_RS02175 or HL41_RS02170 or HL41_RS03975

4. phosphate ABC transporter permease protein
   PPi [cytosol] + H+ [cytosol] → PPi [extracellular space] + H+ [extracellular space]
   Genes: HL41_RS00040

5. Dipeptide transport via ABC system (ala-glu), EC 3.A.1.5.-
   H2O [cytosol] + ATP [cytosol] + ala-L-glu-L [extracellular space] → ADP [cytosol] + Phosphate [cytosol] + H+ [cytosol] + ala-L-glu-L [cytosol]
   Genes: HL41_RS02175 or HL41_RS02170 or HL41_RS03975

6. oligopeptide-transporting ATPase, EC 3.6.3.23, 3.A.1.5.-
   H2O [cytosol] + ATP [cytosol] + Cys-Gly [extracellular space] → ADP [cytosol] + Phosphate [cytosol] + H+ [cytosol] + Cys-Gly [cytosol]
   Genes: HL41_RS02175 or HL41_RS02170 or HL41_RS03975

7. Ammonia transport via diffusion
   NH3 [extracellular space] ⇌ NH3 [cytosol]
   Genes: HL41_RS02075

8. oligopeptide-transporting ATPase, EC 3.6.3.23, 3.A.1.5.-
   H2O [cytosol] + ATP [cytosol] + Gly-Met [extracellular space] → ADP [cytosol] + Phosphate [cytosol] + H+ [cytosol] + Gly-Met [cytosol]
   Genes: HL41_RS02175 or HL41_RS02170 or HL41_RS03975

9. cytochrome oxidase bo3 (ubiquinol-8: 2.5 protons)
   0.5 O2 [cytosol] + 2.5 H+ [cytosol] + Ubiquinol-8 [cytosol] → H2O [cytosol] + 2.5 H+ [extracellular space] + Ubiquinone-8 [cytosol]
   Genes: HL41_RS02315 and HL41_RS02310

10. oligopeptide-transporting ATPase, EC 3.6.3.23, 3.A.1.5.-
   H2O [cytosol] + ATP [cytosol] + ala-L-asp-L [extracellular space] → ADP [cytosol] + Phosphate [cytosol] + H+ [cytosol] + ala-L-asp-L [cytosol]
   Genes: HL41_RS02175 or HL41_RS02170 or HL41_RS03975

11. Gly-Phe ABC transporters, EC 3.A.1.5.-
   H2O [cytosol] + ATP [cytosol] + Gly-Phe [extracellular space] → ADP [cytosol] + Phosphate [cytosol] + H+ [cytosol] + Gly-Phe [cytosol]
   Genes: HL41_RS02175 or HL41_RS02170 or HL41_RS03975

12. Gly-Cys ABC transporters, EC 3.A.1.5.-
   H2O [cytosol] + ATP [cytosol] + Gly-Cys [extracellular space] → ADP [cytosol] + Phosphate [cytosol] + H+ [cytosol] + Gly-Cys [cytosol]
   Genes: HL41_RS02175 or HL41_RS02170 or HL41_RS03975

13. oligopeptide-transporting ATPase, EC 3.6.3.23, 3.A.1.5.-
   H2O [cytosol] + ATP [cytosol] + Gly-Gln [extracellular space] → ADP [cytosol] + Phosphate [cytosol] + H+ [cytosol] + Gly-Gln [cytosol]
   Genes: HL41_RS02175 or HL41_RS02170 or HL41_RS03975

14. ATP phosphohydrolase (vitamin B12-importing), EC 3.6.3.33
   H2O [cytosol] + ATP [cytosol] + Vitamin B12r [extracellular space] → ADP [cytosol] + Phosphate [cytosol] + H+ [cytosol] + Vitamin B12r [cytosol]
   Genes: HL41_RS08700

15. Mg2+-importing ATPase, EC 3.6.3.2, 7.2.2.m
   H2O [cytosol] + ATP [cytosol] + Mg [extracellular space] → ADP [cytosol] + Phosphate [cytosol] + H+ [cytosol] + Mg [cytosol]

16. Arsenate transporter
   Arsenate [cytosol] → Arsenate [extracellular space]
   Genes: HL41_RS05390

17. Inorganic phosphate transporter, EC 2.A.20.-.-
   Phosphate [cytosol] + H+ [cytosol] → Phosphate [extracellular space] + H+ [extracellular space]
   Genes: HL41_RS00040

18. ZN2t4
   Zn2+ [cytosol] + H+ [extracellular space] + K+ [extracellular space] ⇌ Zn2+ [extracellular space] + H+ [cytosol] + K+ [cytosol]
   Genes: HL41_RS06960

19. Gly-Try ABC transporters, EC 3.A.1.5.-
   H2O [cytosol] + ATP [cytosol] + Gly-Tyr [extracellular space] → ADP [cytosol] + Phosphate [cytosol] + H+ [cytosol] + Gly-Tyr [cytosol]
   Genes: HL41_RS02175 or HL41_RS02170 or HL41_RS03975

20. Proton sodium antiport
   H+ [cytosol] + Na+ [extracellular space] ⇌ H+ [extracellular space] + Na+ [cytosol]
   Genes: (HL41_RS03250 and HL41_RS07780) or (HL41_RS03250 and HL41_RS07780)

21. oligopeptide-transporting ATPase, EC 3.6.3.23, 3.A.1.5.-
   H2O [cytosol] + ATP [cytosol] + Ala-Leu [extracellular space] → ADP [cytosol] + Phosphate [cytosol] + H+ [cytosol] + Ala-Leu [cytosol]
   Genes: HL41_RS02175 or HL41_RS02170 or HL41_RS03975

22. cadminum transport out via antiport
   H+ [extracellular space] + K+ [extracellular space] + Cd2+ [cytosol] ⇌ H+ [cytosol] + K+ [cytosol] + Cd2+ [extracellular space]
   Genes: HL41_RS06960

23. oligopeptide-transporting ATPase, EC 3.6.3.23
   H2O [cytosol] + ATP [cytosol] + gly-asp-L [extracellular space] → ADP [cytosol] + Phosphate [cytosol] + H+ [cytosol] + gly-asp-L [cytosol]
   Genes: HL41_RS02175 or HL41_RS02170 or HL41_RS03975

24. Hypoxanthine ion-coupled transport
   H+ [extracellular space] + HYXN [extracellular space] ⇌ H+ [cytosol] + HYXN [cytosol]
   Genes: HL41_RS05020

25. Dipeptide transport via ABC system (gly-pro-L), EC 3.A.1.5.-
   H2O [cytosol] + ATP [cytosol] + gly-pro-L [extracellular space] → ADP [cytosol] + Phosphate [cytosol] + H+ [cytosol] + gly-pro-L [cytosol]
   Genes: HL41_RS02175 or HL41_RS02170 or HL41_RS03975

26. Gly-Leu ABC transporters, EC 3.A.1.5.-
   H2O [cytosol] + ATP [cytosol] + Gly-Leu [extracellular space] → ADP [cytosol] + Phosphate [cytosol] + H+ [cytosol] + Gly-Leu [cytosol]
   Genes: HL41_RS02175 or HL41_RS02170 or HL41_RS03975

27. Biotin ABC transporter
   H2O [cytosol] + ATP [cytosol] + BIOT [extracellular space] → ADP [cytosol] + Phosphate [cytosol] + H+ [cytosol] + BIOT [cytosol]
   Genes: HL41_RS02570 and HL41_RS05825

28. O2 transport via diffusion
   O2 [extracellular space] ⇌ O2 [cytosol]

29. Vitamin ABC transport
   H2O [cytosol] + ATP [cytosol] + Vitamin B12 [extracellular space] → ADP [cytosol] + Phosphate [cytosol] + H+ [cytosol] + Vitamin B12 [cytosol]
   Genes: HL41_RS08700

30. Dipeptide transport via ABC system (gly-glu)
   H2O [cytosol] + ATP [cytosol] + gly-glu-L [extracellular space] → ADP [cytosol] + Phosphate [cytosol] + H+ [cytosol] + gly-glu-L [cytosol]
   Genes: HL41_RS02175 or HL41_RS02170 or HL41_RS03975

31. oligopeptide-transporting ATPase, EC 3.6.3.23, 3.A.1.5.-
   H2O [cytosol] + ATP [cytosol] + Ala-Gln [extracellular space] → ADP [cytosol] + Phosphate [cytosol] + H+ [cytosol] + Ala-Gln [cytosol]
   Genes: HL41_RS02175 or HL41_RS02170 or HL41_RS03975

32. Dipeptide transport via ABC system (met-ala), EC 3.A.1.5.-
   H2O [cytosol] + ATP [cytosol] + met-L-ala-L [extracellular space] → ADP [cytosol] + Phosphate [cytosol] + H+ [cytosol] + met-L-ala-L [cytosol]
   Genes: HL41_RS02175 or HL41_RS02170 or HL41_RS03975

33. Dipeptide transport via ABC system (gly-asn), EC 3.A.1.5.-
   H2O [cytosol] + ATP [cytosol] + gly-asn-L [extracellular space] → ADP [cytosol] + Phosphate [cytosol] + H+ [cytosol] + gly-asn-L [cytosol]
   Genes: HL41_RS02175 or HL41_RS02170 or HL41_RS03975

34. oligopeptide-transporting ATPase, EC 3.6.3.23, 3.A.1.5.-
   H2O [cytosol] + ATP [cytosol] + Ala-His [extracellular space] → ADP [cytosol] + Phosphate [cytosol] + H+ [cytosol] + Ala-His [cytosol]
   Genes: HL41_RS02175 or HL41_RS02170 or HL41_RS03975

35. CO2 transporter via diffusion
   CO2 [extracellular space] ⇌ CO2 [cytosol]

36. chlorideion transport out via diffusion
   Cl- [extracellular space] → Cl- [cytosol]

37. sulfate transport in via proton symport, EC 2.A.53.-.-
   Sulfate [extracellular space] + H+ [extracellular space] → Sulfate [cytosol] + H+ [cytosol]

38. cobalt transport in/out via permease (no H+)
   Co2+ [extracellular space] → Co2+ [cytosol]

39. Copper transport via ABC system
   H2O [cytosol] + ATP [cytosol] + Cu2+ [extracellular space] → ADP [cytosol] + Phosphate [cytosol] + Cu2+ [cytosol] + H+ [cytosol]
   Genes: HL41_RS07260

40. Copper-transporting ATPase, EC 3.6.3.-, 3.6.3.4, 3.A.3.-.-
   H2O [cytosol] + ATP [cytosol] + Cu2+ [cytosol] → ADP [cytosol] + Phosphate [cytosol] + Cu2+ [extracellular space] + H+ [cytosol]
   Genes: HL41_RS07260

Genes: HL41_RS07260, HL41_RS02175, HL41_RS02170, HL41_RS03975, HL41_RS00040, HL41_RS02075, HL41_RS02315, HL41_RS02310, HL41_RS08700, HL41_RS05390, HL41_RS06960, HL41_RS03250, HL41_RS07780, HL41_RS05020, HL41_RS02570, HL41_RS05825